C_scindens_ATCC35704 (cumbof/muODE): NAD salvage pathway II (PNC IV cycle)
Organism: an organism or community that the file does not name
7 reactions and 3 genes.

1. NAD+ phosphohydrolase, EC 3.6.1.23, 3.6.1.9
   H2O + NAD -> 2 H+ + AMP + Nicotinamide ribonucleotide  (cytosol)
   Genes: CP036170_1_3027

2. ATP:nicotinamide-nucleotide adenylyltransferase, EC 2.7.7.18
   ATP + Nicotinamide ribonucleotide <-> PPi + NAD  (cytosol)

3. Nicotinamide-D-ribonucleotide amidohydrolase, EC 3.5.1.42
   H2O + Nicotinamide ribonucleotide -> NH3 + Nicotinate ribonucleotide  (cytosol)
   Genes: CP036170_1_2821

4. ATP:nicotinamide-nucleotide adenylyltransferase, EC 2.7.7.18
   ATP + Nicotinate ribonucleotide <-> PPi + Deamido-NAD  (cytosol)

5. deamido-NAD+:ammonia ligase (AMP-forming), EC 6.3.5.1
   NH3 + ATP + Deamido-NAD -> PPi + 2 H+ + NAD + AMP  (cytosol)
   Genes: CP036170_1_3320

6. Deamido-NAD+:L-glutamine amido-ligase (AMP-forming), EC 6.3.5.1
   H2O + ATP + L-Glutamine + Deamido-NAD -> PPi + 2 H+ + NAD + AMP + L-Glutamate  (cytosol)
   Genes: CP036170_1_3320

7. Deamino-NAD+ nucleotidohydrolase, EC 3.6.1.23, 3.6.1.9
   H2O + Deamido-NAD -> 2 H+ + AMP + Nicotinate ribonucleotide  (cytosol)
   Genes: CP036170_1_3027